# Biosynthesis of nucleotide sugars - Pseudomonas sp. W03
KEGG pathway pswo01250
Organism: Pseudomonas sp. W03 (Prokaryotes > Bacteria > other Gammaproteobacteria > Pseudomonas)
Projected from a reference pathway through KEGG orthologs, so not all of it need apply to this organism.
Class: Pathway map

UDP-MurNAc biosynthesis, Fru-6P => UDP-MurNAc (module M00995, complete in this genome):
1) D-Fructose 6-phosphate => D-Glucosamine 6-phosphate. L-Glutamine + D-Fructose 6-phosphate <=> L-Glutamate + D-Glucosamine 6-phosphate (R00768, EC 2.6.1.16). Catalysed by glutamine---fructose-6-phosphate transaminase (isomerizing): glmS (SD196_00960).
2) D-Glucosamine 6-phosphate => alpha-D-Glucosamine 1-phosphate. alpha-D-Glucosamine 1-phosphate <=> D-Glucosamine 6-phosphate (R02060, EC 5.4.2.10). Catalysed by phosphoglucosamine mutase: glmM (SD196_23290).
3) alpha-D-Glucosamine 1-phosphate => N-Acetyl-alpha-D-glucosamine 1-phosphate. Acetyl-CoA + alpha-D-Glucosamine 1-phosphate <=> CoA + N-Acetyl-alpha-D-glucosamine 1-phosphate (R05332, EC 2.3.1.157). Catalysed by bifunctional UDP-N-acetylglucosamine pyrophosphorylase / glucosamine-1-phosphate N-acetyltransferase: glmU (SD196_27525).
4) N-Acetyl-alpha-D-glucosamine 1-phosphate => UDP-N-acetyl-alpha-D-glucosamine. UTP + N-Acetyl-alpha-D-glucosamine 1-phosphate <=> Diphosphate + UDP-N-acetyl-alpha-D-glucosamine (R00416, EC 2.7.7.23). Catalysed by bifunctional UDP-N-acetylglucosamine pyrophosphorylase / glucosamine-1-phosphate N-acetyltransferase: glmU.
5) UDP-N-acetyl-alpha-D-glucosamine => UDP-N-acetyl-3-(1-carboxyvinyl)-D-glucosamine. Phosphoenolpyruvate + UDP-N-acetyl-alpha-D-glucosamine <=> UDP-N-acetyl-3-(1-carboxyvinyl)-D-glucosamine + Orthophosphate (R00660, EC 2.5.1.7). Catalysed by UDP-N-acetylglucosamine 1-carboxyvinyltransferase: murA (SD196_05240).
6) UDP-N-acetyl-3-(1-carboxyvinyl)-D-glucosamine => UDP-N-acetylmuramate. UDP-N-acetylmuramate + NAD+ <=> UDP-N-acetyl-3-(1-carboxyvinyl)-D-glucosamine + NADH + H+ (R03191, EC 1.3.1.98). Catalysed by UDP-N-acetylmuramate dehydrogenase: murB (SD196_18630). Alternatively: UDP-N-acetylmuramate + NADP+ <=> UDP-N-acetyl-3-(1-carboxyvinyl)-D-glucosamine + NADPH + H+ (R03192, EC 1.3.1.98). Catalysed by UDP-N-acetylmuramate dehydrogenase: murB.

ADP-LDmanHep biosynthesis, sedoheptulose-7P => ADP-LDmanHep (module M00064, complete in this genome):
1) Sedoheptulose 7-phosphate <=> D-glycero-beta-D-manno-Heptose 7-phosphate (R05645, EC 5.3.1.28). Catalysed by D-sedoheptulose 7-phosphate isomerase: SD196_05365.
2) D-glycero-beta-D-manno-Heptose 7-phosphate => D-glycero-beta-D-manno-Heptose 1,7-bisphosphate. ATP + D-glycero-beta-D-manno-Heptose 7-phosphate <=> ADP + D-glycero-beta-D-manno-Heptose 1,7-bisphosphate (R05646, EC 2.7.1.167). Catalysed by D-beta-D-heptose 7-phosphate kinase / D-beta-D-heptose 1-phosphate adenosyltransferase: hldE (SD196_24640).
3) D-glycero-beta-D-manno-Heptose 1,7-bisphosphate => D-glycero-beta-D-manno-Heptose 1-phosphate. D-glycero-beta-D-manno-Heptose 1,7-bisphosphate + H2O <=> D-glycero-beta-D-manno-Heptose 1-phosphate + Orthophosphate (R05647, EC 3.1.3.82). Catalysed by D-glycero-D-manno-heptose 1,7-bisphosphate phosphatase: gmhB (SD196_00030).
4) D-glycero-beta-D-manno-Heptose 1-phosphate => ADP-D-glycero-beta-D-manno-heptose. ATP + D-glycero-beta-D-manno-Heptose 1-phosphate <=> Diphosphate + ADP-D-glycero-beta-D-manno-heptose (R05644, EC 2.7.7.70). Catalysed by D-beta-D-heptose 7-phosphate kinase / D-beta-D-heptose 1-phosphate adenosyltransferase: hldE.
5) ADP-D-glycero-beta-D-manno-heptose <=> ADP-L-glycero-beta-D-manno-heptose (R05176, EC 5.1.3.20). Catalysed by ADP-L-glycero-D-manno-heptose 6-epimerase: rfaD (SD196_08345).

CMP-KDO biosynthesis, ribulose-5P => CMP-KDO (module M00063, complete in this genome):
1) D-Ribulose 5-phosphate => D-Arabinose 5-phosphate. D-Arabinose 5-phosphate <=> D-Ribulose 5-phosphate (R01530, EC 5.3.1.13). Catalysed by arabinose-5-phosphate isomerase: SD196_05205.
2) D-Arabinose 5-phosphate => 3-Deoxy-D-manno-octulosonate 8-phosphate. 3-Deoxy-D-manno-octulosonate 8-phosphate + Orthophosphate <=> Phosphoenolpyruvate + D-Arabinose 5-phosphate + H2O (R03254, EC 2.5.1.55). Catalysed by 2-dehydro-3-deoxyphosphooctonate aldolase (KDO 8-P synthase): kdsA (SD196_20475).
3) 3-Deoxy-D-manno-octulosonate 8-phosphate => 3-Deoxy-D-manno-octulosonate. 3-Deoxy-D-manno-octulosonate 8-phosphate + H2O <=> 3-Deoxy-D-manno-octulosonate + Orthophosphate (R03350, EC 3.1.3.45). Catalysed by 3-deoxy-D-manno-octulosonate 8-phosphate phosphatase (KDO 8-P phosphatase): SD196_05200.
4) 3-Deoxy-D-manno-octulosonate => CMP-3-deoxy-D-manno-octulosonate. CTP + 3-Deoxy-D-manno-octulosonate <=> Diphosphate + CMP-3-deoxy-D-manno-octulosonate (R03351, EC 2.7.7.38). Catalysed by 3-deoxy-manno-octulosonate cytidylyltransferase (CMP-KDO synthetase): kdsB (SD196_18640), SD196_24690.

Und-P-alpha-L-Ara4N biosynthesis, UDP-Glc => UDP-L-Ara4FN => Und-P-alpha-L-Ara4N (module M00761, complete in this genome):
1) UDP-glucose => UDP-glucuronate. UDP-glucose + H2O + 2 NAD+ <=> UDP-glucuronate + 2 NADH + 2 H+ (R00286, EC 1.1.1.22). Catalysed by UDPglucose 6-dehydrogenase: SD196_04825.
2) UDP-glucuronate => UDP-L-Ara4O. UDP-glucuronate + NAD+ <=> UDP-L-Ara4O + CO2 + NADH + H+ (R07658, EC 1.1.1.305). Catalysed by UDP-4-amino-4-deoxy-L-arabinose formyltransferase / UDP-glucuronic acid dehydrogenase (UDP-4-keto-hexauronic acid decarboxylating): arnA (SD196_04850).
3) UDP-L-Ara4O => UDP-L-Ara4N. UDP-L-Ara4O + L-Glutamate <=> UDP-L-Ara4N + 2-Oxoglutarate (R07659, EC 2.6.1.87). Catalysed by UDP-4-amino-4-deoxy-L-arabinose-oxoglutarate aminotransferase: arnB (SD196_04860).
4) UDP-L-Ara4N => UDP-L-Ara4FN. 10-Formyltetrahydrofolate + UDP-L-Ara4N <=> Tetrahydrofolate + UDP-L-Ara4FN (R07660, EC 2.1.2.13). Catalysed by UDP-4-amino-4-deoxy-L-arabinose formyltransferase / UDP-glucuronic acid dehydrogenase (UDP-4-keto-hexauronic acid decarboxylating): arnA.
5) UDP-L-Ara4FN => Undecaprenyl phosphate alpha-L-Ara4FN. UDP-L-Ara4FN + di-trans,poly-cis-Undecaprenyl phosphate <=> Undecaprenyl phosphate alpha-L-Ara4FN + UDP (R07661, EC 2.4.2.53). Catalysed by undecaprenyl-phosphate 4-deoxy-4-formamido-L-arabinose transferase: arnC (SD196_04855).
6) Undecaprenyl phosphate alpha-L-Ara4FN => Undecaprenyl phosphate alpha-L-Ara4N. Undecaprenyl phosphate alpha-L-Ara4FN + H2O <=> Undecaprenyl phosphate alpha-L-Ara4N + Formate (R07662, EC 3.5.1.-). Catalysed by undecaprenyl phosphate-alpha-L-ara4FN deformylase: arnD (SD196_04845).

dTDP-L-Rha biosynthesis, Glc-1P => dTDP-L-Rha (module M00793, complete in this genome):
1) D-Glucose 1-phosphate => dTDP-glucose. dTTP + D-Glucose 1-phosphate <=> Diphosphate + dTDP-glucose (R02328, EC 2.7.7.24). Catalysed by glucose-1-phosphate thymidylyltransferase: rfbA (SD196_25485), rfbA (SD196_25985).
2) dTDP-glucose => dTDP-4-oxo-6-deoxy-D-glucose. dTDP-glucose <=> dTDP-4-oxo-6-deoxy-D-glucose + H2O (R06513, EC 4.2.1.46). Catalysed by dTDP-glucose 4,6-dehydratase: rfbB (SD196_25475).
3) dTDP-4-oxo-6-deoxy-D-glucose <=> dTDP-4-dehydro-beta-L-rhamnose (R06514, EC 5.1.3.13). Catalysed by dTDP-4-dehydrorhamnose 3,5-epimerase: rfbC (SD196_25490).
4) dTDP-4-dehydro-beta-L-rhamnose => dTDP-L-rhamnose. dTDP-L-rhamnose + NADP+ <=> dTDP-4-dehydro-beta-L-rhamnose + NADPH + H+ (R02777, EC 1.1.1.133). Catalysed by dTDP-4-dehydrorhamnose reductase: SD196_03330, rfbD (SD196_25480).

UDP-MurNAc biosynthesis, anhMurNAc => UDP-MurNAc (module M00996, complete in this genome):
1) 1,6-Anhydro-N-acetyl-beta-muramate => N-Acetylmuramic acid 6-phosphate. ATP + 1,6-Anhydro-N-acetyl-beta-muramate + H2O <=> ADP + N-Acetylmuramic acid 6-phosphate (R12755, EC 2.7.1.170). Catalysed by anhydro-N-acetylmuramic acid kinase: SD196_02885.
2) N-Acetylmuramic acid 6-phosphate => N-Acetylmuramate. N-Acetylmuramic acid 6-phosphate + H2O <=> N-Acetylmuramate + Orthophosphate (R11785, EC 3.1.3.105). Catalysed by N-acetyl-D-muramate 6-phosphate phosphatase: mupP (SD196_08420).
3) N-Acetylmuramate => N-Acetylmuramic acid alpha-1-phosphate. N-Acetylmuramate + ATP <=> N-Acetylmuramic acid alpha-1-phosphate + ADP (R11024, EC 2.7.1.221). Catalysed by N-acetylmuramate 1-kinase: SD196_02625, SD196_14445.
4) N-Acetylmuramic acid alpha-1-phosphate => UDP-N-acetylmuramate. N-Acetylmuramic acid alpha-1-phosphate + UTP <=> UDP-N-acetylmuramate + Diphosphate (R11025, EC 2.7.7.99). Catalysed by N-acetyl-alpha-D-muramate 1-phosphate uridylyltransferase: SD196_02630.

UDP-Glc biosynthesis, Glc => UDP-Glc (module M00549, complete in this genome):
1) alpha-D-Glucose => alpha-D-Glucose 6-phosphate. ATP + alpha-D-Glucose <=> ADP + alpha-D-Glucose 6-phosphate (R01786, EC 2.7.1.2). Catalysed by glucokinase: SD196_19540.
2) alpha-D-Glucose 6-phosphate => D-Glucose 1-phosphate. D-Glucose 1-phosphate <=> alpha-D-Glucose 6-phosphate (R00959, EC 5.4.2.2). Catalysed by phosphomannomutase / phosphoglucomutase: SD196_26465.
3) D-Glucose 1-phosphate => UDP-glucose. UTP + D-Glucose 1-phosphate <=> Diphosphate + UDP-glucose (R00289, EC 2.7.7.9). Catalysed by UTP--glucose-1-phosphate uridylyltransferase: galU (SD196_11400).

UDP-QuiNAc biosynthesis, UDP-GlcNAc => UDP-QuiNAc (module M01009, complete in this genome):
1) UDP-N-acetyl-alpha-D-glucosamine => UDP-2-acetamido-4-dehydro-2,6-dideoxyglucose. UDP-N-acetyl-alpha-D-glucosamine <=> UDP-2-acetamido-4-dehydro-2,6-dideoxyglucose + H2O (R10266, EC 4.2.1.135). Catalysed by UDP-N-acetylglucosamine 4,6-dehydratase: SD196_19415.
2) UDP-2-acetamido-4-dehydro-2,6-dideoxyglucose => UDP-2-acetamido-2,6-dideoxy-alpha-D-glucose. UDP-2-acetamido-4-dehydro-2,6-dideoxyglucose + NADPH + H+ <=> UDP-2-acetamido-2,6-dideoxy-alpha-D-glucose + NADP+ (R12556, EC 1.1.1.426). Catalysed by UDP-N-acetyl-alpha-D-quinovosamine dehydrogenase: SD196_19425. Alternatively: UDP-2-acetamido-4-dehydro-2,6-dideoxyglucose + NADH + H+ <=> UDP-2-acetamido-2,6-dideoxy-alpha-D-glucose + NAD+ (R12760, EC 1.1.1.426). Catalysed by UDP-N-acetyl-alpha-D-quinovosamine dehydrogenase: SD196_19425.

GDP-Man biosynthesis, Fru-6P => GDP-Man (module M01000, complete in this genome):
1) D-Fructose 6-phosphate <=> D-Mannose 6-phosphate. D-Mannose 6-phosphate <=> D-Fructose 6-phosphate (R00772, EC 5.3.1.8). Catalysed by mannose-1-phosphate guanylyltransferase / mannose-6-phosphate isomerase: SD196_00445, SD196_21790, SD196_25420.
2) D-Mannose 6-phosphate <=> D-Mannose 1-phosphate (R01818, EC 5.4.2.8). Catalysed by phosphomannomutase / phosphoglucomutase: SD196_26465.
3) D-Mannose 1-phosphate => GDP-mannose. GTP + D-Mannose 1-phosphate <=> Diphosphate + GDP-mannose (R00885, EC 2.7.7.13). Catalysed by mannose-1-phosphate guanylyltransferase / mannose-6-phosphate isomerase: SD196_00445, SD196_21790, SD196_25420.

GDP-D-Rha biosynthesis, GDP-Man => GDP-D-Rha (module M01018, complete in this genome):
1) GDP-mannose => GDP-4-dehydro-6-deoxy-D-mannose. GDP-mannose <=> GDP-4-dehydro-6-deoxy-D-mannose + H2O (R00888, EC 4.2.1.47). Catalysed by GDPmannose 4,6-dehydratase: gmd (SD196_00440).
2) GDP-4-dehydro-6-deoxy-D-mannose => GDP-6-deoxy-D-mannose. GDP-6-deoxy-D-mannose + NAD+ <=> GDP-4-dehydro-6-deoxy-D-mannose + NADH + H+ (R03397, EC 1.1.1.281). Catalysed by GDP-4-dehydro-6-deoxy-D-mannose reductase: SD196_00435. Alternatively: GDP-6-deoxy-D-mannose + NADP+ <=> GDP-4-dehydro-6-deoxy-D-mannose + NADPH + H+ (R03399, EC 1.1.1.281). Catalysed by GDP-4-dehydro-6-deoxy-D-mannose reductase: SD196_00435.

GDP-DDmanHep biosynthesis, sedoheptulose-7P => GDP-DDmanHep (module M01028, partly present):
1) Sedoheptulose 7-phosphate <=> D-glycero-alpha-D-manno-Heptose 7-phosphate (R09769, EC 5.3.1.28). Catalysed by D-sedoheptulose 7-phosphate isomerase: SD196_05365.
2) D-glycero-alpha-D-manno-Heptose 7-phosphate => D-glycero-alpha-D-manno-Heptose 1,7-bisphosphate. Reaction R09770. No gene is listed for this step.
3) D-glycero-alpha-D-manno-Heptose 1,7-bisphosphate => D-glycero-alpha-D-manno-Heptose 1-phosphate. D-glycero-alpha-D-manno-Heptose 1,7-bisphosphate + H2O <=> D-glycero-alpha-D-manno-Heptose 1-phosphate + Orthophosphate (R09771, EC 3.1.3.83). Catalysed by D-glycero-D-manno-heptose 1,7-bisphosphate phosphatase: gmhB.
4) D-glycero-alpha-D-manno-Heptose 1-phosphate => GDP-D-glycero-alpha-D-manno-heptose. Reaction R09772. No gene is listed for this step.

Further reactions:
* CDP-4-dehydro-6-deoxy-D-glucose => CDP-4-dehydro-3,6-dideoxy-D-glucose. CDP-4-dehydro-3,6-dideoxy-D-glucose + NAD+ + H2O <=> CDP-4-dehydro-6-deoxy-D-glucose + NADH + H+ (R03391, EC 1.17.1.1). Catalysed by CDP-4-dehydro-6-deoxyglucose reductase, E3: SD196_01445.
* CDP-4-dehydro-6-deoxy-D-glucose => CDP-4-dehydro-3,6-dideoxy-D-glucose. CDP-4-dehydro-3,6-dideoxy-D-glucose + NADP+ + H2O <=> CDP-4-dehydro-6-deoxy-D-glucose + NADPH + H+ (R03392, EC 1.17.1.1). Catalysed by CDP-4-dehydro-6-deoxyglucose reductase, E3: SD196_01445.
* UDP-N-acetyl-alpha-D-glucosamine => UDP-N-acetyl-2-amino-2-deoxy-D-glucuronate. UDP-N-acetyl-alpha-D-glucosamine + 2 NAD+ + H2O <=> UDP-N-acetyl-2-amino-2-deoxy-D-glucuronate + 2 NADH + 2 H+ (R00421, EC 1.1.1.136). Catalysed by UDP-N-acetyl-D-glucosamine dehydrogenase: SD196_04750.
* UDP-glucuronate <=> UDP-D-galacturonate (R01385, EC 5.1.3.6). Catalysed by UDP-glucuronate 4-epimerase: SD196_00965.
* UDP-N-acetyl-alpha-D-glucosamine <=> UDP-N-acetyl-D-mannosamine (R00420, EC 5.1.3.14). Catalysed by UDP-N-acetylglucosamine 2-epimerase (non-hydrolysing): wecB (SD196_25450).
* UDP-glucose <=> UDP-alpha-D-galactose (R00291, EC 5.1.3.2). Catalysed by UDP-glucose 4-epimerase: SD196_03335, galE (SD196_04770), SD196_27435.
* GDP-mannose => GDP-D-mannuronate. GDP-mannose + H2O + 2 NAD+ <=> GDP-D-mannuronate + 2 NADH + 2 H+ (R00880, EC 1.1.1.132). Catalysed by GDP-mannose 6-dehydrogenase: algD (SD196_21735).
* alpha-D-Glucose 6-phosphate <=> D-Fructose 6-phosphate (R13199, EC 5.3.1.9). Catalysed by glucose-6-phosphate isomerase: pgi (SD196_23175).
* N-Acetyl-D-glucosamine => N-Acetyl-alpha-D-glucosamine 1-phosphate. N-Acetyl-D-glucosamine + ATP <=> N-Acetyl-alpha-D-glucosamine 1-phosphate + ADP (R08968, EC 2.7.1.162, 2.7.1.-). Catalysed by N-acetylmuramate 1-kinase: SD196_02625, SD196_14445.

Modules complete in this genome:
* CMP-KDO biosynthesis, ribulose-5P => CMP-KDO (M00063)
* ADP-LDmanHep biosynthesis, sedoheptulose-7P => ADP-LDmanHep (M00064)
* UDP-Glc biosynthesis, Glc => UDP-Glc (M00549)
* Und-P-alpha-L-Ara4N biosynthesis, UDP-Glc => UDP-L-Ara4FN => Und-P-alpha-L-Ara4N (M00761)
* dTDP-L-Rha biosynthesis, Glc-1P => dTDP-L-Rha (M00793)
* UDP-GlcNAc biosynthesis, prokaryotes, Fru-6P => UDP-GlcNAc (M00909)
* UDP-MurNAc biosynthesis, Fru-6P => UDP-MurNAc (M00995)
* UDP-GlcA/GalA biosynthesis, UDP-Glc => UDP-GlcA => UDP-GalA (M00999)
* UDP-QuiNAc biosynthesis, UDP-GlcNAc => UDP-QuiNAc (M01009)
* UDP-MurNAc biosynthesis, anhMurNAc => UDP-MurNAc (M00996)
* GDP-Man biosynthesis, Fru-6P => GDP-Man (M01000)
* GDP-D-Rha biosynthesis, GDP-Man => GDP-D-Rha (M01018)
